AGORA 1.03 Staphylococcus xylosus NJ: Cell wall biosynthesis
Organism: Staphylococcus xylosus NJ
82 reactions and 37 genes.

- CMP + 2 H+ + Plasmenylethanolamine <=> 1-Alkenyl-2-acylglycerol + CDP-ethanolamine(1-) in the cytosol. R07384, encoded by g.31520.CDS.2724.
- N-Acetyl-beta-D-mannosaminyl-1,4-N-acetyl-D- glucosaminyldiphosphoundecaprenol + 45 CDPglycerol <=> 45 CMP + 45 H+ + Prenol-45n teichoic acid in the cytosol. CDP-glycerol polyglycerophosphate glycerophosphotransferase, encoded by (g.31520.CDS.21) and (g.31520.CDS.1868 or g.31520.CDS.1994).
- 45 D-alanine + 45 ATP + Prenol-45n teichoic acid => 45 AMP + 45 H2O + 45 Diphosphate + Prenol-45n teichoic acid-alanine substituted in the cytosol. D-alanine-polyphosphoribitol ligase, encoded by (g.31520.CDS.144) and (g.31520.CDS.964) and (g.31520.CDS.678) and (g.31520.CDS.26).
- Peptidoglycan polymer (n-1 subunits) + Prenol-45n teichoic acid-alanine substituted <=> glycerol teichoic acid (n=45), linked, D-ala substituted + Undecaprenyl phosphate in the cytosol. Teichoic acid D-alanine substituted export, encoded by (g.31520.CDS.64 or g.31520.CDS.166) and (g.31520.CDS.1702 or g.31520.CDS.136 or g.31520.CDS.975).
- UDP-N-acetyl-alpha-D-glucosamine(2-) + Undecaprenyl phosphate => UMP + Undecaprenyl diphospho N-acetyl-glucosamine in the cytosol. UDP-N-acetylglucosamine:undecaprenylphosphate N-acetylglucosamine -1-phosphate transferase, encoded by g.31520.CDS.733.
- H2O + 30 UDP-N-acetyl-D-galactosamine(2-) + 30 UDPglucose <=> minor teichoic acid (acetylgalactosamine glucose phosphate, n=30) + 30 UDP + 30 UMP in the cytosol. Minor teichoic acid synthesis (n=30), encoded by unknown gene.
- UDP-N-acetylmuramoyl-L-alanyl-gamma-D-glutamyl-L-lysyl-D-alanyl-D-alanine + Undecaprenyl phosphate => Undecaprenyl-diphospho-N-acetylmuramoyl-L-alanyl-gamma-D-glutamyl-L-lysyl-D-alanyl-D-alanine + UMP in the cytosol. phospho-N-acetylmuramoyl-pentapeptide-transferase (gamma-glutamate) (EC 2.7.8.13), encoded by g.31520.CDS.2724.
- Undecaprenyl-diphospho-N-acetylmuramoyl-L-alanyl-gamma-D-glutamyl-L-lysyl-D-alanyl-D-alanine + UDP-N-acetyl-alpha-D-glucosamine(2-) => H+ + Undecaprenyl-diphospho-N-acetylmuramoyl-(N-acetylglucosamine)-L-alanyl-gamma-D-glutamyl-L-lysyl-D-alanyl-D-alanine + UDP in the cytosol. UDP-N-acetylglucosamine-N-acetylmuramyl-(pentapeptide)pyrophosphoryl-undecaprenol N-acetylglucosamine transferase (EC 2.4.1.227), encoded by g.31520.CDS.2178.
- ATP + Ammonium + Undecaprenyl-diphospho-N-acetylmuramoyl-(N-acetylglucosamine)-L-alanyl-gamma-D-glutamyl-L-lysyl-D-alanyl-D-alanine => ADP + H+ + phosphate + Undecaprenyl-diphospho-N-acetylmuramoyl-(N-acetylglucosamine)-L-alanyl-D-isoglutaminyl-L-lysyl-D-alanyl-D-alanine in the cytosol. glutamine synthetase (uaaGgla) (EC 6.3.1.2, 6.3.5.-), encoded by g.31520.CDS.2736.
- Undecaprenyl phosphate + UDP-N-acetylmuramoyl-L-alanyl-D-glutamyl-meso-2,6-diaminopimeloyl-D-alanyl-D-alanine => Undecaprenyl-diphospho-N-acetylmuramoyl-L-alanyl-D-glutamyl-meso-2,6-diaminopimeloyl-D-alanyl-D-alanine + UMP in the cytosol. phospho-N-acetylmuramoyl-pentapeptide-transferase (meso-2,6-diaminopimelate) (EC 2.7.8.13), encoded by g.31520.CDS.2724.
- UDP-N-acetyl-alpha-D-glucosamine(2-) + Undecaprenyl-diphospho-N-acetylmuramoyl-L-alanyl-D-glutamyl-meso-2,6-diaminopimeloyl-D-alanyl-D-alanine => H+ + Undecaprenyl-diphospho-N-acetylmuramoyl-(N-acetylglucosamine)-L-ala-D-glu-meso-2,6-diaminopimeloyl-D-ala-D-ala + UDP in the cytosol. UDP-N-acetylglucosamine-N-acetylmuramyl-(pentapeptide)pyrophosphoryl-undecaprenol N-acetylglucosamine transferase (EC 2.4.1.227), encoded by g.31520.CDS.2178.
- ATP + Ammonium + Undecaprenyl-diphospho-N-acetylmuramoyl-(N-acetylglucosamine)-L-ala-D-glu-meso-2,6-diaminopimeloyl-D-ala-D-ala => ADP + H+ + phosphate + Undecaprenyl-diphospho-N-acetylmuramoyl-(N-acetylglucosamine)-L-alanyl-D-glutaminyl-meso-2,6-diaminopimeloyl-D-alanyl-D-alanine in the cytosol. glutamine synthetase (uaagmda) (EC 6.3.1.2), encoded by g.31520.CDS.2736.
- Peptidoglycan polymer (n-1 subunits) + H+ + Undecaprenyl-diphospho-N-acetylmuramoyl-(N-acetylglucosamine)-L-ala-D-glu-meso-2,6-diaminopimeloyl-D-ala-D-ala => Peptidoglycan polymer (n subunits) + CO2 + Undecaprenyl diphosphate in the cytosol. Peptidoglycan subunit synthesis, encoded by g.31520.CDS.309 or g.31520.CDS.2086.
- H2O + Undecaprenyl diphosphate => H+ + phosphate + Undecaprenyl phosphate in the cytosol. undecaprenyl-diphosphatase, encoded by g.31520.CDS.408.
- Peptidoglycan polymer (n-1 subunits) + Prenol-45n teichoic acid-glucose substituted <=> glycerol teichoic acid (n=45), linked, glucose substituted + Undecaprenyl phosphate in the cytosol. Teichoic acid glucose substituted export, encoded by (g.31520.CDS.136 or g.31520.CDS.975 or g.31520.CDS.1702) and (g.31520.CDS.64 or g.31520.CDS.166).
- Peptidoglycan polymer (n-1 subunits) + Prenol-45n teichoic acid <=> glycerol teichoic acid (n=45), linked, unsubstituted + Undecaprenyl phosphate in the cytosol. Teichoic acid unsubstituted export, encoded by (g.31520.CDS.975 or g.31520.CDS.136 or g.31520.CDS.1702) and (g.31520.CDS.64 or g.31520.CDS.166).
- Prenol-45n teichoic acid + 45 UDPglucose <=> 45 H+ + Prenol-45n teichoic acid-glucose substituted + 45 UDP in the cytosol. Polyglycerol-phosphate alpha-glucosyltransferase, encoded by g.31520.CDS.2180 or g.31520.CDS.1091.
- Ethanolamine => acetaldehyde + Ammonium in the cytosol. Ethanolamine ammonia-lyase (EC 4.3.1.7), encoded by g.31520.CDS.1220.
- Ethanolamine + phosphate => (2-Aminoethyl)phosphonate + Hydrogen peroxide in the cytosol. Ethanolamine phosphorylase, encoded by g.31520.CDS.1870 or g.31520.CDS.407.
- Acetyl-CoA + D-Glucosamine 1-phosphate => N-Acetyl-D-glucosamine 1-phosphate + CoA + H+ in the cytosol. glucosamine-1-phosphate N-acetyltransferase (EC 2.3.1.157, 2.3.1.4), encoded by 1262650.3.peg.19.
- ATP + Ammonium + Undecaprenyl-diphospho-N-acetylmuramoyl-(N-acetylglucosamine)-L-alanyl-D-glutamyl-L-lysyl-D-alanyl-D-alanine => ADP + H+ + phosphate + Undecaprenyl-diphospho-N-acetylmuramoyl-(N-acetylglucosamine)-L-alanyl-D-glutaminyl-L-lysyl-D-alanyl-D-alanine in the cytosol. glutamine synthetase (uaaAgld) (EC 6.3.1.2), encoded by g.31520.CDS.2736.
- Glycerol 3-phosphate + fa6coa,Iso-C16:0 CoA Isohexadecanoyl-CoA <=> 1-hexadecanoyl-sn-glycerol 3-phosphate + CoA in the cytosol. Hexadecanoyl(palmitoyl)-glycerol-3-phosphate O-acyltransferase, encoded by (g.31520.CDS.2702) and (g.31520.CDS.2356).
- 1,2-Diisoheptadecanoyl-sn-glycerol + UDPglucose <=> H+ + Monoglucosyl-1,2 diisoheptadecanoylglycerol + UDP in the cytosol. isoheptadecanoyl-UDP-glucosyltransferase (monoglucosyl), encoded by g.31520.CDS.987.
- Monoglucosyl-1,2 diisoheptadecanoylglycerol + UDPglucose <=> Diglucosyl-1,2 diisoheptadecanoylglycerol + H+ + UDP in the cytosol. isoheptadecanoyl-UDP-glucosyltransferase (diglucosyl), encoded by g.31520.CDS.987.
- 24 CDPglycerol + Diglucosyl-1,2 diisoheptadecanoylglycerol <=> 24 CMP + 24 H+ + Isoheptadecanoyllipoteichoic acid (n=24), linked, unsubstituted in the cytosol. isoheptadecanoyl-lipoteichoic acid synthesis (n=24), linked, unsubstituted, encoded by g.31520.CDS.1868 or g.31520.CDS.1994.
- Isoheptadecanoyllipoteichoic acid (n=24), linked, unsubstituted + 24 UDPglucose <=> 24 H+ + Isoheptadecanoyllipoteichoic acid (n=24), linked, glucose substituted + 24 UDP in the cytosol. Isoheptadecanoyl-lipoteichoic acid synthesis n=24 linked glucose substituted, encoded by g.31520.CDS.2180 or g.31520.CDS.1091.
- 24 D-alanine + 24 ATP + Isoheptadecanoyllipoteichoic acid (n=24), linked, unsubstituted => 24 AMP + 24 H2O + Isoheptadecanoyllipoteichoic acid (n=24), linked, D-alanine substituted + 24 Diphosphate in the cytosol. Isoheptadecanoyl-lipoteichoic acid synthesis n=24 unlinked D-alanine substituted, encoded by g.31520.CDS.678.
- Isoheptadecanoyllipoteichoic acid (n=24), linked, unsubstituted + 24 UDP-N-acetyl-alpha-D-glucosamine(2-) <=> 24 H+ + Isoheptadecanoyllipoteichoic acid (n=24), linked, N-acetyl-D-glucosamine + 24 UDP in the cytosol. isoheptadecanoyl-lipoteichoic acid synthesis (n=24), linked, N-acetylglucosamine substituted, encoded by g.31520.CDS.733.
- 1,2-Diisopentadecanoyl-sn-glycerol + UDPglucose <=> H+ + Monoglucosyl-1,2 diisopentadecanoylglycerol + UDP in the cytosol. isopentadecanoyl-UDP-glucosyltransferase (monoglucosyl), encoded by g.31520.CDS.987.
- Monoglucosyl-1,2 diisopentadecanoylglycerol + UDPglucose <=> Diglucosyl-1,2 diisopentadecanoylglycerol + H+ + UDP in the cytosol. isopentadecanoyl-UDP-glucosyltransferase (diglucosyl), encoded by g.31520.CDS.987.
- 24 CDPglycerol + Diglucosyl-1,2 diisopentadecanoylglycerol <=> 24 CMP + 24 H+ + Isopentadecanoyllipoteichoic acid (n=24), linked, unsubstituted in the cytosol. isopentadecanoyl-lipoteichoic acid synthesis (n=24), linked, unsubstituted, encoded by g.31520.CDS.1868 or g.31520.CDS.1994.
- Isopentadecanoyllipoteichoic acid (n=24), linked, unsubstituted + 24 UDPglucose <=> 24 H+ + Isopentadecanoyllipoteichoic acid (n=24), linked, glucose substituted + 24 UDP in the cytosol. Isopentadecanoyl-lipoteichoic acid synthesis n=24 linked glucose substituted, encoded by g.31520.CDS.2180 or g.31520.CDS.1091.
- 24 D-alanine + 24 ATP + Isopentadecanoyllipoteichoic acid (n=24), linked, unsubstituted => 24 AMP + 24 H2O + Isopentadecanoyllipoteichoic acid (n=24), linked, D-alanine substituted + 24 Diphosphate in the cytosol. Isopentadecanoyl-lipoteichoic acid synthesis n=24 unlinked D-alanine substituted, encoded by g.31520.CDS.678.
- Isopentadecanoyllipoteichoic acid (n=24), linked, unsubstituted + 24 UDP-N-acetyl-alpha-D-glucosamine(2-) <=> 24 H+ + Isopentadecanoyllipoteichoic acid (n=24), linked, N-acetyl-D-glucosamine + 24 UDP in the cytosol. isopentadecanoyl-lipoteichoic acid synthesis (n=24), linked, N-acetylglucosamine substituted, encoded by g.31520.CDS.733.
- 1,2-Diisotetradecanoyl-sn-glycerol + UDPglucose <=> H+ + Monoglucosyl-1,2 diisotetradecanoylglycerol + UDP in the cytosol. isotetradecanoyl-UDP-glucosyltransferase (monoglucosyl), encoded by g.31520.CDS.987.
- Monoglucosyl-1,2 diisotetradecanoylglycerol + UDPglucose <=> Diglucosyl-1,2 diisotetradecanoylglycerol + H+ + UDP in the cytosol. isotetradecanoyl-UDP-glucosyltransferase (diglucosyl), encoded by g.31520.CDS.987.
- 24 CDPglycerol + Diglucosyl-1,2 diisotetradecanoylglycerol <=> 24 CMP + 24 H+ + Isotetradecanoyllipoteichoic acid (n=24), linked, unsubstituted in the cytosol. isotetradecanoyl-lipoteichoic acid synthesis (n=24), linked, unsubstituted, encoded by g.31520.CDS.1868 or g.31520.CDS.1994.
- Isotetradecanoyllipoteichoic acid (n=24), linked, unsubstituted + 24 UDPglucose <=> 24 H+ + Isotetradecanoyllipoteichoic acid (n=24), linked, glucose substituted + 24 UDP in the cytosol. Isotetradecanoyl-lipoteichoic acid synthesis n=24 linked glucose substituted, encoded by g.31520.CDS.1091 or g.31520.CDS.2180.
- 24 D-alanine + 24 ATP + Isotetradecanoyllipoteichoic acid (n=24), linked, unsubstituted => 24 AMP + 24 H2O + Isotetradecanoyllipoteichoic acid (n=24), linked, D-alanine substituted + 24 Diphosphate in the cytosol. Isotetradecanoyl-lipoteichoic acid synthesis n=24 unlinked D-alanine substituted, encoded by g.31520.CDS.678.
- Isotetradecanoyllipoteichoic acid (n=24), linked, unsubstituted + 24 UDP-N-acetyl-alpha-D-glucosamine(2-) <=> 24 H+ + Isotetradecanoyllipoteichoic acid (n=24), linked, N-acetyl-D-glucosamine + 24 UDP in the cytosol. isotetradecanoyl-lipoteichoic acid synthesis (n=24), linked, N-acetylglucosamine substituted, encoded by g.31520.CDS.733.
- 1,2-Diisohexadecanoyl-sn-glycerol + UDPglucose <=> H+ + Monoglucosyl-1,2 diisohexadecanoylglycerol + UDP in the cytosol. isohexadecanoyl-UDP-glucosyltransferase (monoglucosyl), encoded by g.31520.CDS.987.
- Monoglucosyl-1,2 diisohexadecanoylglycerol + UDPglucose <=> Diglucosyl-1,2 diisohexadecanoylglycerol + H+ + UDP in the cytosol. isohexadecanoyl-UDP-glucosyltransferase (diglucosyl), encoded by g.31520.CDS.987.
- 24 CDPglycerol + Diglucosyl-1,2 diisohexadecanoylglycerol <=> 24 CMP + 24 H+ + Isohexadecanoyllipoteichoic acid (n=24), linked, unsubstituted in the cytosol. isohexadecanoyl-lipoteichoic acid synthesis (n=24), linked, unsubstituted, encoded by g.31520.CDS.1868 or g.31520.CDS.1994.
- Isohexadecanoyllipoteichoic acid (n=24), linked, unsubstituted + 24 UDPglucose <=> 24 H+ + Isohexadecanoyllipoteichoic acid (n=24), linked, glucose substituted + 24 UDP in the cytosol. Isohexadecanoyl-lipoteichoic acid synthesis n=24 linked glucose substituted, encoded by g.31520.CDS.2180 or g.31520.CDS.1091.
- 24 D-alanine + 24 ATP + Isohexadecanoyllipoteichoic acid (n=24), linked, unsubstituted => 24 AMP + 24 H2O + Isohexadecanoyllipoteichoic acid (n=24), linked, D-alanine substituted + 24 Diphosphate in the cytosol. Isohexadecanoyl-lipoteichoic acid synthesis n=24 unlinked D-alanine substituted, encoded by g.31520.CDS.678.
- Isohexadecanoyllipoteichoic acid (n=24), linked, unsubstituted + 24 UDP-N-acetyl-alpha-D-glucosamine(2-) <=> 24 H+ + Isohexadecanoyllipoteichoic acid (n=24), linked, N-acetyl-D-glucosamine + 24 UDP in the cytosol. isohexadecanoyl-lipoteichoic acid synthesis (n=24), linked, N-acetylglucosamine substituted, encoded by g.31520.CDS.733.
- 1,2-Diacyl-sn-glycerol (ditetradecanoyl, n-C14:0) + UDPglucose <=> H+ + Monoglucosyl-1,2 dimyristoylglycerol + UDP in the cytosol. Myristoyl-UDP-glucosyltransferase monoglucosyl, encoded by g.31520.CDS.987.
- Monoglucosyl-1,2 dimyristoylglycerol + UDPglucose <=> Diglucosyl-1,2 dimyristoylglycerol + H+ + UDP in the cytosol. Myristoyl-UDP-glucosyltransferase diglucosyl, encoded by g.31520.CDS.987.
- 24 CDPglycerol + Diglucosyl-1,2 dimyristoylglycerol <=> 24 CMP + 24 H+ + Myristoyllipoteichoic acid (n=24), linked, unsubstituted in the cytosol. myristoyl-lipoteichoic acid synthesis (n=24), linked, unsubstituted, encoded by g.31520.CDS.1868 or g.31520.CDS.1994.
- Myristoyllipoteichoic acid (n=24), linked, unsubstituted + 24 UDPglucose <=> 24 H+ + Myristoyllipoteichoic acid (n=24), linked, glucose substituted + 24 UDP in the cytosol. Myristoyl-lipoteichoic acid synthesis n=24 linked glucose substituted, encoded by g.31520.CDS.2180 or g.31520.CDS.1091.
- 24 D-alanine + 24 ATP + Myristoyllipoteichoic acid (n=24), linked, unsubstituted => 24 AMP + 24 H2O + Myristoyllipoteichoic acid (n=24), linked, D-alanine substituted + 24 Diphosphate in the cytosol. Myristoyl-lipoteichoic acid synthesis n=24 unlinked D-alanine substituted, encoded by g.31520.CDS.678.
- Myristoyllipoteichoic acid (n=24), linked, unsubstituted + 24 UDP-N-acetyl-alpha-D-glucosamine(2-) <=> 24 H+ + Myristoyllipoteichoic acid (n=24), linked, N-acetyl-D-glucosamine + 24 UDP in the cytosol. myristoyl-lipoteichoic acid synthesis (n=24), linked, N-acetylglucosamine substituted, encoded by g.31520.CDS.733.
- D-Glucosamine 1-phosphate <=> D-Glucosamine 6-phosphate in the cytosol. phosphoglucosamine mutase (EC 5.4.2.10), encoded by 1262650.3.peg.2126 or 1262650.3.peg.41.
- 1,2-Diacyl-sn-glycerol (dihexadecanoyl, n-C16:0) + UDPglucose <=> H+ + Monoglucosyl-1,2 dipalmitoylglycerol + UDP in the cytosol. Palmitoyl-UDP-glucosyltransferase monoglucosyl, encoded by g.31520.CDS.987.
- Monoglucosyl-1,2 dipalmitoylglycerol + UDPglucose <=> Diglucosyl-1,2 dipalmitoylglycerol + H+ + UDP in the cytosol. Palmitoyl-UDP-glucosyltransferase diglucosyl, encoded by g.31520.CDS.987.
- 24 CDPglycerol + Diglucosyl-1,2 dipalmitoylglycerol <=> 24 CMP + 24 H+ + Palmitoyllipoteichoic acid (n=24), linked, unsubstituted in the cytosol. palmitoyl-lipoteichoic acid synthesis (n=24), linked, unsubstituted, encoded by g.31520.CDS.1868 or g.31520.CDS.1994.
- Palmitoyllipoteichoic acid (n=24), linked, unsubstituted + 24 UDPglucose <=> 24 H+ + Palmitoyllipoteichoic acid (n=24), linked, glucose substituted + 24 UDP in the cytosol. Palmitoyl-lipoteichoic acid synthesis n=24 linked glucose substituted, encoded by g.31520.CDS.1091 or g.31520.CDS.2180.
- 24 D-alanine + 24 ATP + Palmitoyllipoteichoic acid (n=24), linked, unsubstituted => 24 AMP + 24 H2O + Palmitoyllipoteichoic acid (n=24), linked, D-alanine substituted + 24 Diphosphate in the cytosol. Palmitoyl-lipoteichoic acid synthesis n=24 unlinked D-alanine substituted, encoded by g.31520.CDS.678.
- Palmitoyllipoteichoic acid (n=24), linked, unsubstituted + 24 UDP-N-acetyl-alpha-D-glucosamine(2-) <=> 24 H+ + Palmitoyllipoteichoic acid (n=24), linked, N-acetyl-D-glucosamine + 24 UDP in the cytosol. palmitoyl-lipoteichoic acid synthesis (n=24), linked, N-acetylglucosamine substituted, encoded by g.31520.CDS.733.
- Glycerol 3-phosphate + Stearoyl-CoA (n-C18:0CoA) => 1-octadecanoyl-sn-glycerol 3-phosphate + CoA in the cytosol. Stearoyl-glycerol-3-phosphate O-acyltransferase, encoded by (g.31520.CDS.2356) and (g.31520.CDS.2702).
- 1,2-Diacyl-sn-glycerol (dioctadecanoyl, n-C18:0) + UDPglucose => H+ + Monoglucosyl-1,2 distearoylglycerol + UDP in the cytosol. Stearoyl-UDP-glucosyltransferase monoglucosyl, encoded by g.31520.CDS.987.
- Monoglucosyl-1,2 distearoylglycerol + UDPglucose => Diglucosyl-1,2 distearoylglycerol + H+ + UDP in the cytosol. Stearoyl-UDP-glucosyltransferase diglucosyl, encoded by g.31520.CDS.987.
- 24 CDPglycerol + Diglucosyl-1,2 distearoylglycerol <=> 24 CMP + 24 H+ + Stearoyllipoteichoic acid (n=24), linked, unsubstituted in the cytosol. stearoyl-lipoteichoic acid synthesis (n=24), linked, unsubstituted, encoded by g.31520.CDS.1994 or g.31520.CDS.1868.
- Stearoyllipoteichoic acid (n=24), linked, unsubstituted + 24 UDPglucose <=> 24 H+ + Stearoyllipoteichoic acid (n=24), linked, glucose substituted + 24 UDP in the cytosol. Stearoyl-lipoteichoic acsd synthesis n=24 linked glucose substituted, encoded by g.31520.CDS.2180 or g.31520.CDS.1091.
- 24 D-alanine + 24 ATP + Stearoyllipoteichoic acid (n=24), linked, unsubstituted => 24 AMP + 24 H2O + 24 Diphosphate + Stearoyllipoteichoic acid (n=24), linked, D-alanine substituted in the cytosol. Stearoyl-lipoteichoic acid synthesis n=24 unlinked D-alanine substituted, encoded by g.31520.CDS.678.
- Stearoyllipoteichoic acid (n=24), linked, unsubstituted + 24 UDP-N-acetyl-alpha-D-glucosamine(2-) <=> 24 H+ + Stearoyllipoteichoic acid (n=24), linked, N-acetyl-D-glucosamine + 24 UDP in the cytosol. stearoyl-lipoteichoic acid synthesis (n=24), linked, N-acetylglucosamine substituted, encoded by g.31520.CDS.733.
- Glycerol 3-phosphate + Tetradecanoyl-CoA (n-C14:0CoA) <=> 1-tetradecanoyl-sn-glycerol 3-phosphate + CoA in the cytosol. Tetradecanoyl-CoA(myristoyl)-glycerol-3-phosphate O-acyltransferase, encoded by (g.31520.CDS.2356) and (g.31520.CDS.2702).
- 24 CDPglycerol + Diglucosyl-1,2 dianteisopentadecanoylglycerol <=> Anteisopentadecanoyllipoteichoic acid (n=24), linked, unsubstituted + 24 CMP + 24 H+ in the cytosol. anteisopentadecanoyl-lipoteichoic acid synthesis (n=24), linked, unsubstituted, encoded by g.31520.CDS.1994 or g.31520.CDS.1868.
- Anteisopentadecanoyllipoteichoic acid (n=24), linked, unsubstituted + 24 UDPglucose <=> Anteisopentadecanoyllipoteichoic acid (n=24), linked, glucose substituted + 24 H+ + 24 UDP in the cytosol. Anteisopentadecanoyl-lipoteichoic acid synthesis n=24 linked glucose substituted, encoded by g.31520.CDS.1091 or g.31520.CDS.2180.
- Anteisopentadecanoyllipoteichoic acid (n=24), linked, unsubstituted + 24 D-alanine + 24 ATP => Anteisopentadecanoyllipoteichoic acid (n=24), linked, D-alanine substituted + 24 AMP + 24 H2O + 24 Diphosphate in the cytosol. Anteisopentadecanoyl-lipoteichoic acid synthesis n=24 unlinked D-alanine substituted, encoded by g.31520.CDS.678.
- Anteisopentadecanoyllipoteichoic acid (n=24), linked, unsubstituted + 24 UDP-N-acetyl-alpha-D-glucosamine(2-) <=> Anteisopentadecanoyllipoteichoic acid (n=24), linked, N-acetyl-D-glucosamine + 24 H+ + 24 UDP in the cytosol. anteisopentadecanoyl-lipoteichoic acid synthesis (n=24), linked, N-acetylglucosamine substituted, encoded by g.31520.CDS.733.
- 24 CDPglycerol + Diglucosyl-1,2 dianteisoheptadecanoylglycerol <=> Anteisoheptadecanoyllipoteichoic acid (n=24), linked, unsubstituted + 24 CMP + 24 H+ in the cytosol. anteisoheptadecanoyl-lipoteichoic acid synthesis (n=24), linked, unsubstituted, encoded by g.31520.CDS.1994 or g.31520.CDS.1868.
- Anteisoheptadecanoyllipoteichoic acid (n=24), linked, unsubstituted + 24 UDPglucose <=> Anteisoheptadecanoyllipoteichoic acid (n=24), linked, glucose substituted + 24 H+ + 24 UDP in the cytosol. Anteisoheptadecanoyl-lipoteichoic acid synthesis n=24 linked glucose substituted, encoded by g.31520.CDS.1091 or g.31520.CDS.2180.
- Anteisoheptadecanoyllipoteichoic acid (n=24), linked, unsubstituted + 24 D-alanine + 24 ATP => Anteisoheptadecanoyllipoteichoic acid (n=24), linked, D-alanine substituted + 24 AMP + 24 H2O + 24 Diphosphate in the cytosol. Anteisoheptadecanoyl-lipoteichoic acid synthesis n=24 unlinked D-alanine substituted, encoded by g.31520.CDS.678.
- Anteisoheptadecanoyllipoteichoic acid (n=24), linked, unsubstituted + 24 UDP-N-acetyl-alpha-D-glucosamine(2-) <=> Anteisoheptadecanoyllipoteichoic acid (n=24), linked, N-acetyl-D-glucosamine + 24 H+ + 24 UDP in the cytosol. anteisoheptadecanoyl-lipoteichoic acid synthesis (n=24), linked, N-acetylglucosamine substituted, encoded by g.31520.CDS.733.
- H+ + NADPH + UDP-N-acetyl-3-O-(1-carboxyvinyl)-D-glucosamine => NADP+ + UDP-N-acetylmuramate in the cytosol. UDP-N-acetylenolpyruvoylglucosamine reductase (EC 1.3.1.98), encoded by g.31520.CDS.859.
- L-alanine + ATP + UDP-N-acetylmuramate => ADP + H+ + phosphate + UDP-N-acetylmuramoyl-L-alanine in the cytosol. UDP-N-acetylmuramoyl-L-alanine synthetase (EC 6.3.2.8), encoded by g.31520.CDS.160.
- ATP + D-Glutamate + UDP-N-acetylmuramoyl-L-alanine => ADP + H+ + phosphate + UDP-N-acetylmuramoyl-L-alanyl-D-glutamate in the cytosol. UDP-N-acetylmuramoyl-L-alanyl-D-glutamate synthetase (EC 6.3.2.9), encoded by g.31520.CDS.2653.
- meso-2,6-Diaminoheptanedioate + ATP + UDP-N-acetylmuramoyl-L-alanyl-D-glutamate => ADP + H+ + phosphate + UDP-N-acetylmuramoyl-L-alanyl-D-gamma-glutamyl-meso-2,6-diaminopimelate in the cytosol. UDP-N-acetylmuramoyl-L-alanyl-D-glutamyl-meso-2,6-diaminopimelate synthetase (EC 6.3.2.13), encoded by unknown gene.
- D-Alanyl-D-alanine + ATP + UDP-N-acetylmuramoyl-L-alanyl-D-gamma-glutamyl-meso-2,6-diaminopimelate => ADP + H+ + phosphate + UDP-N-acetylmuramoyl-L-alanyl-D-glutamyl-meso-2,6-diaminopimeloyl-D-alanyl-D-alanine in the cytosol. UDP-N-acetylmuramoyl-L-alanyl-D-glutamyl-meso-2,6-diaminopimeloyl-D-alanyl-D-alanine synthetase (EC 6.3.2.10), encoded by g.31520.CDS.131.
- Farnesyl diphosphate + 8 Isopentenyl diphosphate => 8 Diphosphate + Undecaprenyl diphosphate in the cytosol. Undecaprenyl diphosphate synthase (EC 2.5.1, 2.5.1.31, 2.5.1.), encoded by g.31520.CDS.2077.
- 2-Octaprenyl-6-methoxy-1,4-benzoquinone + S-Adenosyl-L-methionine => 2-Octaprenyl-3-methyl-6-methoxy-1,4-benzoquinone + S-Adenosyl-L-homocysteine + H+ in the cytosol. URFGTT (EC 2.1.1.163, 2.1.1.201), encoded by g.31520.CDS.1231 or g.31520.CDS.1406.